One subsystem of GCA_013304445.1 (dienerlab/2026_strain_course), a genome-scale metabolic model of an organism or community that the file does not name: 40 reactions and 7 genes.

1. Butyryl-[acyl-carrier protein]:malonyl-CoA C-acyltransferase(decarboxylating, oxoacyl- and enoyl-reducing), EC 1.3.1.9
   H+ + NADH + But-2-enoyl-[acyl-carrier protein] => NAD + Butyryl-ACP  (cytosol)
   Genes: JAAITA010000001_1_267 or JAAITA010000004_1_145

2. butyryl-[acyl-carrier protein]:malonyl-[acyl-carrier-protein] C-acyltransferase (decarboxylating), EC 2.3.1.179, 2.3.1.41
   H+ + Butyryl-ACP + Malonyl-acyl-carrierprotein- => CO2 + 3-Oxohexanoyl-[acp] + ACP  (cytosol)
   Genes: JAAITA010000001_1_273 or JAAITA010000001_1_295 or JAAITA010000004_1_145

3. (3R)-3-Hydroxyhexanoyl-[acyl-carrier-protein]:NADP+ oxidoreductase, EC 2.3.1.85, 2.3.1.86
   NADP + D-3-Hydroxyhexanoyl-[acp] <=> H+ + NADPH + 3-Oxohexanoyl-[acp]  (cytosol)
   Genes: JAAITA010000004_1_145

4. acetyl-CoA:[acyl-carrier-protein] S-acetyltransferase, EC 2.3.1.180
   Acetyl-CoA + ACP <=> CoA + Acetyl-ACP  (cytosol)
   Genes: JAAITA010000001_1_273 or JAAITA010000004_1_145

5. Acyl-[acyl-carrier-protein]:malonyl-[acyl-carrier-protein] C-acyltransferase (decarboxylating), EC 2.3.1.179, 2.3.1.41
   H+ + Malonyl-acyl-carrierprotein- + Acetyl-ACP => CO2 + Acetoacetyl-ACP + ACP  (cytosol)
   Genes: JAAITA010000001_1_273 or JAAITA010000001_1_295 or JAAITA010000004_1_145

6. (3R)-3-Hydroxybutanoyl-[acyl-carrier protein]:NADP+ oxidoreductase, EC 2.3.1.85, 2.3.1.86
   NADP + (R)-3-Hydroxybutanoyl-[acyl-carrier protein] <=> H+ + NADPH + Acetoacetyl-ACP  (cytosol)
   Genes: JAAITA010000004_1_145

7. Malonyl-CoA:[acyl-carrier-protein] S-malonyltransferase, EC 2.3.1.39
   Malonyl-CoA + ACP => CoA + Malonyl-acyl-carrierprotein-  (cytosol)
   Genes: JAAITA010000001_1_293 or JAAITA010000004_1_145

8. Octanoyl-[acyl-carrier protein]:malonyl-[acyl-carrier-protein] C-acyltransferase (decarboxylating), EC 2.3.1.179, 2.3.1.41
   H+ + Octanoyl-ACP + Malonyl-acyl-carrierprotein- => CO2 + 3-oxodecanoyl-acp + ACP  (cytosol)
   Genes: JAAITA010000001_1_273 or JAAITA010000001_1_295 or JAAITA010000004_1_145

9. (3R)-3-Hydroxydecanoyl-[acyl-carrier-protein]:NADP+ oxidoreductase, EC 2.3.1.85, 2.3.1.86
   H+ + NADPH + 3-oxodecanoyl-acp => NADP + (R)-3-Hydroxydecanoyl-[acyl-carrier protein]  (cytosol)
   Genes: JAAITA010000004_1_145

10. (3R)-3-Hydroxybutanoyl-[acyl-carrier-protein] hydro-lyase, EC 2.3.1.85, 2.3.1.86
   (R)-3-Hydroxydecanoyl-[acyl-carrier protein] <=> H2O + (2E)-Decenoyl-[acp]  (cytosol)
   Genes: JAAITA010000004_1_145

11. Decanoyl-[acyl-carrier protein]:malonyl-CoA C-acyltransferase(decarboxylating, oxoacyl- and enoyl-reducing), EC 1.3.1.9
   H+ + NADH + (2E)-Decenoyl-[acp] => NAD + Decanoyl-ACP  (cytosol)
   Genes: JAAITA010000001_1_267 or JAAITA010000004_1_145

12. Decanoyl-[acyl-carrier protein]:malonyl-[acyl-carrier-protein] C-acyltransferase (decarboxylating), EC 2.3.1.179, 2.3.1.41
   H+ + Decanoyl-ACP + Malonyl-acyl-carrierprotein- => CO2 + 3-oxododecanoyl-acp + ACP  (cytosol)
   Genes: JAAITA010000001_1_273 or JAAITA010000001_1_295 or JAAITA010000004_1_145

13. (3R)-3-Hydroxydodecanoyl-[acyl-carrier-protein]:NADP+ oxidoreductase, EC 2.3.1.85, 2.3.1.86
   NADP + D-3-Hydroxydodecanoyl-[acp] <=> H+ + NADPH + 3-oxododecanoyl-acp  (cytosol)
   Genes: JAAITA010000004_1_145

14. fatty-acyl-ACP hydrolase, EC 3.1.2.14
   H2O + Decanoyl-ACP => H+ + ACP + Decanoate  (cytosol)

15. Decanoyl-[acyl-carrier protein]:malonyl-CoA C-acyltransferase(decarboxylating, oxoacyl- and enoyl-reducing and thioester-hydrolysing), EC 2.3.1.85, 2.3.1.86
   H+ + NADPH + (2E)-Decenoyl-[acp] => NADP + Decanoyl-ACP  (cytosol)
   Genes: JAAITA010000004_1_145

16. Tetradecanoyl-[acyl-carrier protein]:malonyl-[acyl-carrier-protein] C-acyltransferase (decarboxylating), EC 2.3.1.179, 2.3.1.41
   H+ + Myristoyl-ACP + Malonyl-acyl-carrierprotein- => CO2 + 3-oxohexadecanoyl-acp + ACP  (cytosol)
   Genes: JAAITA010000001_1_273 or JAAITA010000001_1_295 or JAAITA010000004_1_145

17. (3R)-3-Hydroxypalmitoyl-[acyl-carrier-protein]:NADP+ oxidoreductase, EC 2.3.1.85, 2.3.1.86
   NADP + R-3-hydroxypalmitoyl-acyl-carrierprotein- <=> H+ + NADPH + 3-oxohexadecanoyl-acp  (cytosol)
   Genes: JAAITA010000004_1_145

18. dodecanoyl-[acyl-carrier-protein]:malonyl-[acyl-carrier-protein] C-acyltransferase (decarboxylating), EC 2.3.1.179, 2.3.1.41
   H+ + Dodecanoyl-ACP + Malonyl-acyl-carrierprotein- => CO2 + 3-oxotetradecanoyl-acp + ACP  (cytosol)
   Genes: JAAITA010000001_1_273 or JAAITA010000001_1_295 or JAAITA010000004_1_145

19. (3R)-3-Hydroxytetradecanoyl-[acyl-carrier-protein]:NADP+ oxidoreductase, EC 2.3.1.85, 2.3.1.86
   NADP + HMA <=> H+ + NADPH + 3-oxotetradecanoyl-acp  (cytosol)
   Genes: JAAITA010000004_1_145

20. hexanoyl-[acyl-carrier protein]:malonyl-[acyl-carrier-protein] C-acyltransferase (decarboxylating), EC 2.3.1.179, 2.3.1.41
   H+ + Hexanoyl-ACP + Malonyl-acyl-carrierprotein- => CO2 + 3-oxooctanoyl-acp + ACP  (cytosol)
   Genes: JAAITA010000001_1_273 or JAAITA010000001_1_295 or JAAITA010000004_1_145

21. (3R)-3-Hydroxyoctanoyl-[acyl-carrier-protein]:NADP+ oxidoreductase, EC 2.3.1.85, 2.3.1.86
   NADP + (R)-3-Hydroxyoctanoyl-[acyl-carrier protein] <=> H+ + NADPH + 3-oxooctanoyl-acp  (cytosol)
   Genes: JAAITA010000004_1_145

22. Dodecanoyl-[acyl-carrier protein]:malonyl-CoA C-acyltransferase(decarboxylating, oxoacyl- and enoyl-reducing), EC 1.3.1.9
   H+ + NADH + (2E)-Dodecenoyl-[acp] => NAD + Dodecanoyl-ACP  (cytosol)
   Genes: JAAITA010000001_1_267 or JAAITA010000004_1_145

23. Dodecanoyl-[acyl-carrier-protein] hydrolase, EC 3.1.2.21
   H2O + Dodecanoyl-ACP => H+ + ACP + ddca  (cytosol)
   Genes: JAAITA010000001_1_204 or JAAITA010000001_1_286

24. (3R)-3-Hydroxybutanoyl-[acyl-carrier-protein] hydro-lyase, EC 2.3.1.85, 2.3.1.86
   D-3-Hydroxyhexanoyl-[acp] <=> H2O + (2E)-Hexenoyl-[acp]  (cytosol)
   Genes: JAAITA010000004_1_145

25. Hexanoyl-[acyl-carrier protein]:malonyl-CoA C-acyltransferase(decarboxylating, oxoacyl- and enoyl-reducing), EC 1.3.1.9
   H+ + NADH + (2E)-Hexenoyl-[acp] => NAD + Hexanoyl-ACP  (cytosol)
   Genes: JAAITA010000001_1_267 or JAAITA010000004_1_145

26. Hexanoyl-[acyl-carrier protein]:oxoacyl- and enoyl-reducing and thioester-hydrolysing), EC 2.3.1.85, 2.3.1.86
   H+ + NADPH + (2E)-Hexenoyl-[acp] => NADP + Hexanoyl-ACP  (cytosol)
   Genes: JAAITA010000004_1_145

27. (3R)-3-Hydroxypalmitoyl-[acyl-carrier-protein] hydro-lyase, EC 2.3.1.85, 2.3.1.86
   R-3-hydroxypalmitoyl-acyl-carrierprotein- <=> H2O + (2E)-Hexadecenoyl-[acp]  (cytosol)
   Genes: JAAITA010000004_1_145

28. Hexadecanoyl-[acyl-carrier protein]:malonyl-CoA C-acyltransferase(decarboxylating, oxoacyl- and enoyl-reducing), EC 1.3.1.9
   H+ + NADH + (2E)-Hexadecenoyl-[acp] => NAD + hexadecanoyl-acp  (cytosol)
   Genes: JAAITA010000001_1_267 or JAAITA010000004_1_145

29. Hexadecanoyl-[acyl-carrier protein:malonyl-CoA C-acyltransferase(decarboxylating, oxoacyl- and enoyl-reducing and thioester-hydrolysing), EC 2.3.1.85, 2.3.1.86
   H+ + NADPH + (2E)-Hexadecenoyl-[acp] => NADP + hexadecanoyl-acp  (cytosol)
   Genes: JAAITA010000004_1_145

30. (3R)-3-Hydroxybutanoyl-[acyl-carrier-protein] hydro-lyase, EC 2.3.1.85, 2.3.1.86
   (R)-3-Hydroxyoctanoyl-[acyl-carrier protein] => H2O + (2E)-Octenoyl-[acp]  (cytosol)
   Genes: JAAITA010000004_1_145

31. Octanoyl-[acyl-carrier protein]:malonyl-CoA C-acyltransferase(decarboxylating, oxoacyl- and enoyl-reducing), EC 1.3.1.9
   H+ + NADH + (2E)-Octenoyl-[acp] => NAD + Octanoyl-ACP  (cytosol)
   Genes: JAAITA010000001_1_267 or JAAITA010000004_1_145

32. fatty-acyl-ACP hydrolase, EC 3.1.2.14
   H2O + Octanoyl-ACP => H+ + ACP + octanoate  (cytosol)

33. Octanoyl-[acyl-carrier protein]:malonyl-CoA C-acyltransferase(decarboxylating, oxoacyl- and enoyl-reducing and thioester-hydrolysing), EC 2.3.1.85, 2.3.1.86
   H+ + NADPH + (2E)-Octenoyl-[acp] => NADP + Octanoyl-ACP  (cytosol)
   Genes: JAAITA010000004_1_145

34. (3R)-3-Hydroxypalmitoyl-[acyl-carrier-protein] hydro-lyase, EC 2.3.1.85, 2.3.1.86
   HMA <=> H2O + (2E)-Tetradecenoyl-[acp]  (cytosol)
   Genes: JAAITA010000004_1_145

35. Tetradecanoyl-[acyl-carrier protein]:malonyl-CoA C-acyltransferase(decarboxylating, oxoacyl- and enoyl-reducing), EC 1.3.1.9
   H+ + NADH + (2E)-Tetradecenoyl-[acp] => NAD + Myristoyl-ACP  (cytosol)
   Genes: JAAITA010000001_1_267 or JAAITA010000004_1_145

36. fatty-acyl-ACP hydrolase, EC 3.1.2.14
   H2O + Myristoyl-ACP => H+ + ACP + Myristic acid  (cytosol)

37. Tetradecanoyl-[acyl-carrier protein]:malonyl-CoA C-acyltransferase(decarboxylating, oxoacyl- and enoyl-reducing and thioester-hydrolysing), EC 2.3.1.85, 2.3.1.86
   H+ + NADPH + (2E)-Tetradecenoyl-[acp] => NADP + Myristoyl-ACP  (cytosol)
   Genes: JAAITA010000004_1_145

38. Dodecanoyl-[acyl-carrier protein]: malonyl-CoA C-acyltransferase(decarboxylating, oxoacyl- and enoyl-reducing and thioester-hydrolysing), EC 2.3.1.85, 2.3.1.86
   H+ + NADPH + (2E)-Dodecenoyl-[acp] => NADP + Dodecanoyl-ACP  (cytosol)
   Genes: JAAITA010000004_1_145

39. fatty-acyl-ACP hydrolase, EC 3.1.2.14
   H2O + Octadecanoyl-ACP => H+ + ACP + ocdca  (cytosol)

40. RXN-9548, EC 3.1.2.14
   H2O + Stearoyl-[acyl-carrier protein] => H+ + ACP + ocdca  (cytosol)

Subsystem: palmitate biosynthesis I (type I fatty acid synthase)